Glycosylphosphatidylinositol (GPI)-anchor biosynthesis in Homo sapiens
Subsystem of blankName (saracardoso/Metabolic_Models), a genome-scale metabolic model of Homo sapiens. It holds 29 reactions and 25 genes.

1. MAR08379, EC 2.4.1.198
   PI pool + UDP-N-acetylglucosamine => H+ + N-acetyl-D-glucosaminylphosphatidylinositol + UDP  (cytosol)
   Genes: (PIGQ and PIGH and PIGC and PIGA) or HERC3 or PYURF or PIGP or PIGY

2. MAR08380, EC 3.5.1.89
   H2O + N-acetyl-D-glucosaminylphosphatidylinositol => 6-(alpha-D-glucosaminyl)-1-phosphatidyl-1D-myo-inositol + acetate  (cytosol)
   Genes: PIGL

3. MAR08381, EC 2.3.-.-
   6-(alpha-D-glucosaminyl)-1-phosphatidyl-1D-myo-inositol + palmitoyl-CoA => CoA + glucosaminyl-acylphosphatidylinositol  (cytosol)
   Genes: PIGW

4. MAR07185, EC 2.4.1.198
   PI pool + UDP-N-acetylglucosamine => H+ + N-acetyl-D-glucosaminylphosphatidylinositol + UDP  (endoplasmic reticulum)
   Genes: (PIGQ and PIGH and PIGC and PIGA) or HERC3 or PYURF or PIGP or PIGY

5. MAR07186, EC 3.5.1.89
   H2O + N-acetyl-D-glucosaminylphosphatidylinositol => 6-(alpha-D-glucosaminyl)-1-phosphatidyl-1D-myo-inositol + acetate  (endoplasmic reticulum)
   Genes: PIGL

6. MAR07187, EC 2.3.-.-
   6-(alpha-D-glucosaminyl)-1-phosphatidyl-1D-myo-inositol + palmitoyl-CoA => CoA + glucosaminyl-acylphosphatidylinositol  (endoplasmic reticulum)
   Genes: PIGW

7. MAR08383, EC 2.4.1.-
   dolichyl-phosphate-D-mannose + glucosaminyl-acylphosphatidylinositol => dolichyl-phosphate + H+ + mgacpail heparan sulfate  (endoplasmic reticulum)
   Genes: PIGM and PIGX

8. MAR08384, EC 2.4.1.-
   dolichyl-phosphate-D-mannose + mgacpail heparan sulfate => dolichyl-phosphate + H+ + m2gacpail heparan sulfate  (endoplasmic reticulum)
   Genes: PIGV

9. MAR08385, EC 2.4.1.-
   dolichyl-phosphate-D-mannose + m2gacpail heparan sulfate => dolichyl-phosphate + H+ + m3gacpail heparan sulfate  (endoplasmic reticulum)
   Genes: PIGB

10. MAR08393
   m3gacpail heparan sulfate + PE-LD pool => 1,2-diacylglycerol-LD-PE pool + em3gacpail heparan sulfate  (endoplasmic reticulum)
   Genes: PIGF or PIGO or PIGG

11. MAR08395
   em3gacpail heparan sulfate + PE-LD pool => 1,2-diacylglycerol-LD-PE pool + emem2gacpail heparan sulfate  (endoplasmic reticulum)
   Genes: PIGF or PIGG

12. MAR08399, EC 2.7.-.-
   emem2gacpail heparan sulfate + PE-LD pool => 1,2-diacylglycerol-LD-PE pool + gpi heparan sulfate  (endoplasmic reticulum)
   Genes: PIGN

13. MAR08404
   glycophosphatidylinositol-(GPI)-anchored-protein-precursor + gpi heparan sulfate => gpi_prot heparan sulfate + gpi_sig  (endoplasmic reticulum)
   Genes: PIGS and PIGU and PIGT and PIGK and GPAA1

14. MAR08405, EC 3.1.-.-
   gpi_prot heparan sulfate + H2O => dgpi_prot heparan sulfate + H+ + palmitate  (endoplasmic reticulum)
   Genes: PGAP1

15. MAR08397, EC 2.7.-.-
   em3gacpail heparan sulfate + PE-LD pool => 1,2-diacylglycerol-LD-PE pool + em2emgacpail heparan sulfate  (endoplasmic reticulum)
   Genes: PIGN

16. MAR08390, EC 2.4.1.-
   dolichyl-phosphate-D-mannose + em2emgacpail heparan sulfate => dolichyl-phosphate + H+ + mem2emgacpail heparan sulfate  (endoplasmic reticulum)
   Genes: PIGZ Closed in the default model.

17. MAR08407
   glycophosphatidylinositol-(GPI)-anchored-protein-precursor + mem2emgacpail heparan sulfate => gpi_sig + mem2emgacpail_prot heparan sulfate  (endoplasmic reticulum)
   Genes: PIGS and PIGU and PIGT and PIGK and GPAA1 Closed in the default model.

18. MAR08398
   em2emgacpail heparan sulfate + PE-LD pool => 1,2-diacylglycerol-LD-PE pool + gpi heparan sulfate  (endoplasmic reticulum)
   Genes: PIGF or PIGG

19. MAR08402
   em2emgacpail heparan sulfate + glycophosphatidylinositol-(GPI)-anchored-protein-precursor => em2emgacpail_prot heparan sulfate + gpi_sig  (endoplasmic reticulum)
   Genes: PIGS and PIGU and PIGT and PIGK and GPAA1 Closed in the default model.

20. MAR08403, EC 3.1.-.-
   em2emgacpail_prot heparan sulfate + H2O => dem2emgacpail_prot heparan sulfate + H+ + palmitate  (endoplasmic reticulum)
   Genes: PGAP1 Closed in the default model.

21. MAR08394, EC 2.7.-.-
   m3gacpail heparan sulfate + PE-LD pool => 1,2-diacylglycerol-LD-PE pool + m2emgacpail heparan sulfate  (endoplasmic reticulum)
   Genes: PIGN Closed in the default model.

22. MAR08389, EC 2.4.1.-
   dolichyl-phosphate-D-mannose + m2emgacpail heparan sulfate => dolichyl-phosphate + H+ + m3emgacpail heparan sulfate  (endoplasmic reticulum)
   Genes: PIGZ Closed in the default model.

23. MAR08401
   m3emgacpail heparan sulfate + PE-LD pool => 1,2-diacylglycerol-LD-PE pool + mem2emgacpail heparan sulfate  (endoplasmic reticulum)
   Genes: PIGF or PIGO or PIGG Closed in the default model.

24. MAR08396
   m2emgacpail heparan sulfate + PE-LD pool => 1,2-diacylglycerol-LD-PE pool + em2emgacpail heparan sulfate  (endoplasmic reticulum)
   Genes: PIGF or PIGO or PIGG Closed in the default model.

25. MAR08406
   glycophosphatidylinositol-(GPI)-anchored-protein-precursor + m3gacpail heparan sulfate => gpi_sig + m3gacpail_prot heparan sulfate  (endoplasmic reticulum)
   Genes: PIGS and PIGU and PIGT and PIGK and GPAA1 Closed in the default model.

26. MAR08392, EC 2.7.-.-
   m2gacpail heparan sulfate + PE-LD pool => 1,2-diacylglycerol-LD-PE pool + memgacpail heparan sulfate  (endoplasmic reticulum)
   Genes: PIGN Closed in the default model.

27. MAR08388, EC 2.4.1.-
   dolichyl-phosphate-D-mannose + memgacpail heparan sulfate => dolichyl-phosphate + H+ + m2emgacpail heparan sulfate  (endoplasmic reticulum)
   Genes: PIGB Closed in the default model.

28. MAR08391, EC 2.7.-.-
   mgacpail heparan sulfate + PE-LD pool => 1,2-diacylglycerol-LD-PE pool + emgacpail heparan sulfate  (endoplasmic reticulum)
   Genes: PIGN Closed in the default model.

29. MAR08387, EC 2.4.1.-
   dolichyl-phosphate-D-mannose + emgacpail heparan sulfate => dolichyl-phosphate + H+ + memgacpail heparan sulfate  (endoplasmic reticulum)
   Genes: PIGV Closed in the default model.

Genes: PIGQ, PIGH, PIGC, PIGA, HERC3, PYURF, PIGP, PIGY, PIGL, PIGW, PIGM, PIGX, PIGV, PIGB, PIGZ, PIGN, PIGF, PIGO, PIGG, PIGS, PIGU, PIGT, PIGK, GPAA1, PGAP1